Pathway: Metabolic pathways - Vreelandella sp. SM1641 (part 9 of 9)
KEGG pathway vrs01100
Organism: Vreelandella sp. SM1641 (Prokaryotes > Bacteria > other Gammaproteobacteria > Vreelandella)
The steps and any description are KEGG's general ones. This genome's genes are matched to them by orthology.

Further reactions
Pyridoxal <=> Pyridoxine. Pyridoxine + Oxygen <=> Pyridoxal + Hydrogen peroxide (R01711, EC 1.4.3.5). Catalysed by pyridoxamine 5'-phosphate oxidase: pdxH.
(R)-S-Lactoylglutathione <=> (R)-Lactate. (R)-S-Lactoylglutathione + H2O <=> Glutathione + (R)-Lactate (R01736, EC 3.1.2.6). Catalysed by hydroxyacylglutathione hydrolase: gloB (V8F66_11160).
O-Acetyl-L-homoserine <=> L-Homoserine. Acetyl-CoA + L-Homoserine <=> CoA + O-Acetyl-L-homoserine (R01776, EC 2.3.1.31). Catalysed by homoserine O-acetyltransferase/O-succinyltransferase: V8F66_01700, V8F66_03430.
Imidazole-4-acetaldehyde <=> Imidazole-4-acetate. Imidazole-4-acetaldehyde + NAD+ + H2O <=> Imidazole-4-acetate + NADH + H+ (R04065, EC 1.2.1.3). Catalysed by aldehyde dehydrogenase (NAD+): V8F66_14260, V8F66_18910, V8F66_21485.
Mannitol <=> D-Mannitol 1-phosphate. D-Mannitol 1-phosphate + H2O <=> Mannitol + Orthophosphate (R02167, EC 3.1.3.22). Catalysed by mannitol-1-/sugar-/sorbitol-6-/2-deoxyglucose-6-phosphatase: hxpB (V8F66_04160).
Arachidonate <=> Phosphatidylcholine. Phosphatidylcholine + H2O <=> 1-Acyl-sn-glycero-3-phosphocholine + Arachidonate (R01317, EC 3.1.1.4). Catalysed by phospholipase A1/A2: V8F66_13380.
Nicotinamide-beta-riboside <=> Nicotinamide. Nicotinamide-beta-riboside + Orthophosphate <=> Nicotinamide + alpha-D-Ribose 1-phosphate (R02294, EC 2.4.2.1). Catalysed by purine-nucleoside phosphorylase: deoD.
Nicotinamide-beta-riboside <=> Nicotinamide D-ribonucleotide. Nicotinamide D-ribonucleotide + H2O <=> Nicotinamide-beta-riboside + Orthophosphate (R02323, EC 3.1.3.5). Catalysed by 5'/3'-nucleotidase: surE.
Nicotinamide D-ribonucleotide <=> NAD+. NAD+ + H2O <=> AMP + Nicotinamide D-ribonucleotide (R00103, EC 3.6.1.22, 3.6.1.9). Catalysed by NAD+ diphosphatase: nudC; nucleoside triphosphate diphosphatase: mazG.
Nicotinamide D-ribonucleotide <=> NAD+. ATP + Nicotinamide D-ribonucleotide <=> Diphosphate + NAD+ (R00137, EC 2.7.7.1, 2.7.7.18). Catalysed by nicotinate-nucleotide adenylyltransferase: nadD; bifunctional NMN adenylyltransferase/nudix hydrolase: V8F66_10625.
Nicotinamide D-ribonucleotide <=> Nicotinate D-ribonucleotide. Nicotinamide D-ribonucleotide + H2O <=> Nicotinate D-ribonucleotide + Ammonia (R02322, EC 3.5.1.42). Catalysed by nicotinamide-nucleotide amidase: V8F66_03620, V8F66_15010.
2,4-Diketo-3-deoxy-L-fuconate <=> (S)-Lactate. 2,4-Diketo-3-deoxy-L-fuconate + H2O <=> (S)-Lactate + Pyruvate (R10691, EC 3.7.1.26). Catalysed by 2,4-didehydro-3-deoxy-L-rhamnonate hydrolase: V8F66_07720.
Deoxycytidine <=> Deoxyuridine. Deoxycytidine + H2O <=> Deoxyuridine + Ammonia (R02485, EC 3.5.4.5). Catalysed by cytidine deaminase: cdd.
Deoxyuridine <=> dUMP. dUMP + H2O <=> Deoxyuridine + Orthophosphate (R02102, EC 3.1.3.5). Catalysed by 5'/3'-nucleotidase: surE.
Deoxyuridine <=> Uracil. Deoxyuridine + Orthophosphate <=> Uracil + 2-Deoxy-D-ribose 1-phosphate (R02484, EC 2.4.2.4, 2.4.2.1). Catalysed by thymidine phosphorylase: deoA; purine-nucleoside phosphorylase: deoD.
(R)-Lactaldehyde <=> Methylglyoxal. (R)-Lactaldehyde + NAD+ <=> Methylglyoxal + NADH + H+ (R02527, EC 1.1.1.79). Catalysed by glyoxylate/hydroxypyruvate reductase: V8F66_00380, V8F66_14250, V8F66_16035.
(R)-S-Lactoylglutathione <=> Methylglyoxal. (R)-S-Lactoylglutathione <=> Glutathione + Methylglyoxal (R02530, EC 4.4.1.5). Catalysed by lactoylglutathione lyase: gloA (V8F66_00915), gloA (V8F66_02595).
2-Keto-D-gluconic acid <=> 6-Phospho-2-dehydro-D-gluconate. ATP + 2-Keto-D-gluconic acid <=> ADP + 6-Phospho-2-dehydro-D-gluconate (R02658, EC 2.7.1.13). Catalysed by dehydrogluconokinase: V8F66_10250.
6-Phospho-2-dehydro-D-gluconate <=> 6-Phospho-D-gluconate. 6-Phospho-D-gluconate + NAD+ <=> 6-Phospho-2-dehydro-D-gluconate + NADH + H+ (R02032, EC 1.1.1.43). Catalysed by phosphogluconate 2-dehydrogenase: V8F66_07685.
6-Phospho-2-dehydro-D-gluconate <=> 6-Phospho-D-gluconate. 6-Phospho-D-gluconate + NADP+ <=> 6-Phospho-2-dehydro-D-gluconate + NADPH + H+ (R02034, EC 1.1.1.43). Catalysed by phosphogluconate 2-dehydrogenase: V8F66_07685.
beta-D-Fructose 6-phosphate <=> alpha-D-Glucose 6-phosphate. alpha-D-Glucose 6-phosphate <=> beta-D-Fructose 6-phosphate (R02740, EC 5.3.1.9). Catalysed by glucose-6-phosphate isomerase: pgi.
2-Deoxy-D-ribose 1-phosphate <=> 2-Deoxy-D-ribose 5-phosphate (R02749, EC 5.4.2.7). Catalysed by phosphopentomutase: V8F66_05080.
2-Deoxy-D-ribose 5-phosphate <=> D-Glyceraldehyde 3-phosphate. 2-Deoxy-D-ribose 5-phosphate <=> D-Glyceraldehyde 3-phosphate + Acetaldehyde (R01066, EC 4.1.2.4). Catalysed by deoxyribose-phosphate aldolase: deoC (V8F66_05090).
3-Oxoacyl-[acyl-carrier protein] <=> (3R)-3-Hydroxyacyl-[acyl-carrier protein]. (3R)-3-Hydroxyacyl-[acyl-carrier protein] + NADP+ <=> 3-Oxoacyl-[acyl-carrier protein] + NADPH + H+ (R02767, EC 1.1.1.100). Catalysed by 3-oxoacyl-[acyl-carrier protein] reductase: V8F66_04040, V8F66_06365, fabG, V8F66_09785, V8F66_10420, V8F66_17885, V8F66_20935, V8F66_22410.
(3R)-3-Hydroxyacyl-[acyl-carrier protein] <=> trans-2,3-Dehydroacyl-[acyl-carrier protein]. (3R)-3-Hydroxyacyl-[acyl-carrier protein] <=> trans-2,3-Dehydroacyl-[acyl-carrier protein] + H2O (R10208, EC 4.2.1.59). Catalysed by 3-hydroxyacyl-[acyl-carrier protein] dehydratase / trans-2-decenoyl-[acyl-carrier protein] isomerase: fabA; 3-hydroxyacyl-[acyl-carrier-protein] dehydratase: fabZ.
UDP-N-acetylmuramoyl-L-alanine <=> UDP-N-acetylmuramoyl-L-alanyl-D-glutamate. ATP + UDP-N-acetylmuramoyl-L-alanine + D-Glutamate <=> ADP + Orthophosphate + UDP-N-acetylmuramoyl-L-alanyl-D-glutamate (R02783, EC 6.3.2.9). Catalysed by UDP-N-acetylmuramoylalanine--D-glutamate ligase: murD (V8F66_08440).
UDP-N-acetylmuramoyl-L-alanyl-gamma-D-glutamyl-L-lysine <=> UDPMurNAc(oyl-L-Ala-D-gamma-Glu-L-Lys-D-Ala-D-Ala). ATP + UDP-N-acetylmuramoyl-L-alanyl-gamma-D-glutamyl-L-lysine + D-Alanyl-D-alanine <=> ADP + Orthophosphate + UDPMurNAc(oyl-L-Ala-D-gamma-Glu-L-Lys-D-Ala-D-Ala) (R04573, EC 6.3.2.10). Catalysed by UDP-N-acetylmuramoyl-tripeptide--D-alanyl-D-alanine ligase: murF.
UDPMurNAc(oyl-L-Ala-D-gamma-Glu-L-Lys-D-Ala-D-Ala) <=> MurAc(oyl-L-Ala-D-gamma-Glu-L-Lys-D-Ala-D-Ala)-diphospho-undecaprenol. UDPMurNAc(oyl-L-Ala-D-gamma-Glu-L-Lys-D-Ala-D-Ala) + di-trans,poly-cis-Undecaprenyl phosphate <=> UMP + MurAc(oyl-L-Ala-D-gamma-Glu-L-Lys-D-Ala-D-Ala)-diphospho-undecaprenol (R05629, EC 2.7.8.13). Catalysed by phospho-N-acetylmuramoyl-pentapeptide-transferase: mraY.
MurAc(oyl-L-Ala-D-gamma-Glu-L-Lys-D-Ala-D-Ala)-diphospho-undecaprenol <=> Undecaprenyl-diphospho-N-acetylmuramoyl-(N-acetylglucosamine)-L-alanyl-gamma-D-glutamyl-L-lysyl-D-alanyl-D-alanine. MurAc(oyl-L-Ala-D-gamma-Glu-L-Lys-D-Ala-D-Ala)-diphospho-undecaprenol + UDP-N-acetyl-alpha-D-glucosamine <=> Undecaprenyl-diphospho-N-acetylmuramoyl-(N-acetylglucosamine)-L-alanyl-gamma-D-glutamyl-L-lysyl-D-alanyl-D-alanine + UDP (R05662, EC 2.4.1.227). Catalysed by UDP-N-acetylglucosamine--N-acetylmuramyl-(pentapeptide) pyrophosphoryl-undecaprenol N-acetylglucosamine transferase: murG.
XTP <=> Xanthosine 5'-phosphate. XTP + H2O <=> Xanthosine 5'-phosphate + Diphosphate (R02720, EC 3.6.1.66). Catalysed by XTP/dITP diphosphohydrolase: rdgB.
Pantetheine <=> Pantetheine 4'-phosphate. ATP + Pantetheine <=> ADP + Pantetheine 4'-phosphate (R02971, EC 2.7.1.33). Catalysed by type III pantothenate kinase: V8F66_00655.
UDP-N-acetylmuramoyl-L-alanine <=> UDP-N-acetylmuramate. ATP + UDP-N-acetylmuramate + L-Alanine <=> ADP + Orthophosphate + UDP-N-acetylmuramoyl-L-alanine (R03193, EC 6.3.2.8). Catalysed by UDP-N-acetylmuramate--alanine ligase: murC (V8F66_08455).
4-Trimethylammoniobutanal <=> 4-Trimethylammoniobutanoate. 4-Trimethylammoniobutanal + NAD+ + H2O <=> 4-Trimethylammoniobutanoate + NADH + H+ (R03283, EC 1.2.1.3). Catalysed by aldehyde dehydrogenase (NAD+): V8F66_14260, V8F66_18910, V8F66_21485.
4-Trimethylammoniobutanoate <=> Carnitine. 4-Trimethylammoniobutanoate + 2-Oxoglutarate + Oxygen <=> Carnitine + Succinate + CO2 (R02397, EC 1.14.11.1). Catalysed by gamma-butyrobetaine dioxygenase: V8F66_13835.
2-Carboxy-2,5-dihydro-5-oxofuran-2-acetate <=> 3-Carboxy-cis,cis-muconate (R03307, EC 5.5.1.2). Catalysed by 3-carboxy-cis,cis-muconate cycloisomerase: V8F66_21300, V8F66_22715.
3-Carboxy-cis,cis-muconate <=> 3,4-Dihydroxybenzoate. 3,4-Dihydroxybenzoate + Oxygen <=> 3-Carboxy-cis,cis-muconate (R01631, EC 1.13.11.3). Catalysed by protocatechuate 3,4-dioxygenase, alpha subunit: pcaG (V8F66_21265); protocatechuate 3,4-dioxygenase, beta subunit: pcaH (V8F66_21270).
2-Carboxy-2,5-dihydro-5-oxofuran-2-acetate <=> 2-Oxo-2,3-dihydrofuran-5-acetate. 2-Carboxy-2,5-dihydro-5-oxofuran-2-acetate <=> 2-Oxo-2,3-dihydrofuran-5-acetate + CO2 (R03470, EC 4.1.1.44). Catalysed by 3-oxoadipate enol-lactonase / 4-carboxymuconolactone decarboxylase: V8F66_21280.
3'-AMP <=> Adenosine. 3'-AMP + H2O <=> Adenosine + Orthophosphate (R01562, EC 3.1.3.6). Catalysed by 5'/3'-nucleotidase: surE.
3'-UMP <=> Uridine. 3'-UMP + H2O <=> Uridine + Orthophosphate (R01877, EC 3.1.3.6). Catalysed by 5'/3'-nucleotidase: surE.
Cyanate <=> Carbamate. Cyanate + H+ + HCO3- <=> CO2 + Carbamate (R03546, EC 4.2.1.104). Catalysed by cyanate lyase: cynS (V8F66_05730).
Carbamate <=> Carbamoyl phosphate. ATP + Carbamate <=> ADP + Carbamoyl phosphate (R01395, EC 2.7.2.2, 6.3.5.5). Catalysed by carbamate kinase: arcC; carbamoyl-phosphate synthase large subunit: carB; carbamoyl-phosphate synthase small subunit: carA.
L-Selenocysteine <=> L-Alanine + Hydrogen selenide. L-Selenocysteine + Reduced acceptor <=> Hydrogen selenide + L-Alanine + Acceptor (R03599, EC 4.4.1.16). Catalysed by cysteine desulfurase / selenocysteine lyase: V8F66_12985.
Hydrogen selenide <=> Selenophosphoric acid. ATP + Hydrogen selenide + H2O <=> AMP + Selenophosphoric acid + Orthophosphate (R03595, EC 2.7.9.3). Catalysed by selenide, water dikinase: selD (V8F66_17290).
Linoleate <=> Phosphatidylcholine. Phosphatidylcholine + H2O <=> 1-Acyl-sn-glycero-3-phosphocholine + Linoleate (R07064, EC 3.1.1.4). Catalysed by phospholipase A1/A2: V8F66_13380.
Glutaminyl-tRNA <=> L-Glutamine. ATP + L-Glutamine + tRNA(Gln) <=> AMP + Diphosphate + Glutaminyl-tRNA (R03652, EC 6.1.1.18). Catalysed by glutaminyl-tRNA synthetase: V8F66_11360.
2-Dehydro-3-deoxy-L-fuconate <=> L-Fuconate. L-Fuconate <=> 2-Dehydro-3-deoxy-L-fuconate + H2O (R03688, EC 4.2.1.68). Catalysed by L-fuconate dehydratase: V8F66_17895.
Phylloquinone <=> Phylloquinol. Phylloquinone + NADH + H+ <=> Phylloquinol + NAD+ (R03816, EC 1.6.5.2). Catalysed by NAD(P)H dehydrogenase (quinone): V8F66_14735; NAD(P)H dehydrogenase (quinone): wrbA.
Glutaminyl-tRNA <=> L-Glutamyl-tRNA(Gln). Glutaminyl-tRNA + L-Glutamate + Orthophosphate + ADP <=> L-Glutamyl-tRNA(Gln) + L-Glutamine + ATP + H2O (R03905, EC 6.3.5.7). Catalysed by aspartyl-tRNA(Asn)/glutamyl-tRNA(Gln) amidotransferase subunit A: V8F66_05945, gatA (V8F66_08175), V8F66_09420, V8F66_14715, V8F66_18960, V8F66_19795, V8F66_19850; aspartyl-tRNA(Asn)/glutamyl-tRNA(Gln) amidotransferase subunit B: gatB (V8F66_08170); aspartyl-tRNA(Asn)/glutamyl-tRNA(Gln) amidotransferase subunit C: gatC (V8F66_08180).
3'-CMP <=> Cytidine. 3'-CMP + H2O <=> Cytidine + Orthophosphate (R02370, EC 3.1.3.6). Catalysed by 5'/3'-nucleotidase: surE.
Chloranil <=> Tetrachlorohydroquinone. Tetrachlorohydroquinone + NAD+ <=> Chloranil + NADH + H+ (R11585, EC 1.1.1.404). Catalysed by tetrachlorobenzoquinone reductase: V8F66_21060.
2-Hydroxyglutarate <=> 2-Hydroxyglutaryl-CoA. Acetyl-CoA + 2-Hydroxyglutarate <=> Acetate + 2-Hydroxyglutaryl-CoA (R04000, EC 2.8.3.12). Catalysed by glutaconate CoA-transferase, subunit A: V8F66_21295; glutaconate CoA-transferase, subunit B: V8F66_21290.
3-Hydroxyisovaleryl-CoA <=> 3-Methylcrotonyl-CoA. 3-Hydroxyisovaleryl-CoA <=> 3-Methylcrotonyl-CoA + H2O (R04137, EC 4.2.1.17). Catalysed by 3-hydroxyacyl-CoA dehydrogenase / enoyl-CoA hydratase / 3-hydroxybutyryl-CoA epimerase / enoyl-CoA isomerase: fadB.
2-Aminoethylphosphonate <=> Phosphonoacetaldehyde. 2-Aminoethylphosphonate + Pyruvate <=> Phosphonoacetaldehyde + L-Alanine (R04152, EC 2.6.1.37). Catalysed by 2-aminoethylphosphonate-pyruvate transaminase: V8F66_19080.
(2S,3S)-3-Hydroxy-2-methylbutanoyl-CoA <=> 2-Methylacetoacetyl-CoA. (2S,3S)-3-Hydroxy-2-methylbutanoyl-CoA + NAD+ <=> 2-Methylacetoacetyl-CoA + NADH + H+ (R04203, EC 1.1.1.35). Catalysed by 3-hydroxyacyl-CoA dehydrogenase / enoyl-CoA hydratase / 3-hydroxybutyryl-CoA epimerase / enoyl-CoA isomerase: fadB.
(2S,3S)-3-Hydroxy-2-methylbutanoyl-CoA <=> 2-Methylbut-2-enoyl-CoA. (2S,3S)-3-Hydroxy-2-methylbutanoyl-CoA <=> 2-Methylbut-2-enoyl-CoA + H2O (R04204, EC 4.2.1.17). Catalysed by 3-hydroxyacyl-CoA dehydrogenase / enoyl-CoA hydratase / 3-hydroxybutyryl-CoA epimerase / enoyl-CoA isomerase: fadB.
trans-3-Hydroxy-L-proline <=> 1-Pyrroline-2-carboxylate. trans-3-Hydroxy-L-proline <=> 1-Pyrroline-2-carboxylate + H2O (R04374, EC 4.2.1.77). Catalysed by trans-L-3-hydroxyproline dehydratase: V8F66_14590.
4-Carboxy-4-hydroxy-2-oxoadipate <=> (1E)-4-Oxobut-1-ene-1,2,4-tricarboxylate. 4-Carboxy-4-hydroxy-2-oxoadipate <=> (1E)-4-Oxobut-1-ene-1,2,4-tricarboxylate + H2O (R04478, EC 4.2.1.83). Catalysed by 4-oxalmesaconate hydratase: V8F66_21160.
5-Hydroxyindoleacetaldehyde <=> 5-Hydroxyindoleacetate. 5-Hydroxyindoleacetaldehyde + NAD+ + H2O <=> 5-Hydroxyindoleacetate + H+ + NADH (R04903, EC 1.2.1.3). Catalysed by aldehyde dehydrogenase (NAD+): V8F66_14260, V8F66_18910, V8F66_21485.
L-Selenocystathionine <=> Selenohomocysteine. L-Selenocystathionine + H2O <=> Selenohomocysteine + Ammonia + Pyruvate (R04941, EC 4.4.1.13). Catalysed by cysteine-S-conjugate beta-lyase: V8F66_01970.
Selenohomocysteine <=> L-Selenomethionine. Selenohomocysteine + 5-Methyltetrahydropteroyltri-L-glutamate <=> L-Selenomethionine + Tetrahydropteroyltri-L-glutamate (R09365, EC 2.1.1.13, 2.1.1.14). Catalysed by 5-methyltetrahydrofolate--homocysteine methyltransferase: metH; 5-methyltetrahydropteroyltriglutamate--homocysteine methyltransferase: metE.
L-Selenomethionine <=> Selenomethionyl-tRNA(Met). ATP + L-Selenomethionine + tRNA(Met) <=> AMP + Diphosphate + Selenomethionyl-tRNA(Met) (R04773, EC 6.1.1.10). Catalysed by methionyl-tRNA synthetase: metG (V8F66_09995).
Guanosine 3'-phosphate <=> Guanosine. Guanosine 3'-phosphate + H2O <=> Guanosine + Orthophosphate (R02148, EC 3.1.3.6). Catalysed by 5'/3'-nucleotidase: surE.
Ethanol <=> Acetaldehyde. Ethanol + 2 Ferricytochrome c <=> 2 Ferrocytochrome c + Acetaldehyde + 2 H+ (R05198, EC 1.1.2.8). Catalysed by alcohol dehydrogenase (cytochrome c): V8F66_19310.
trans-3-Chloroacrylic acid <=> trans-3-Chloroallyl aldehyde. trans-3-Chloroallyl aldehyde + H2O <=> trans-3-Chloroacrylic acid + 2 H+ (R05237, EC 1.2.1.3). Catalysed by aldehyde dehydrogenase (NAD+): V8F66_14260, V8F66_18910, V8F66_21485.
trans-3-Chloroallyl aldehyde <=> trans-3-Chloro-2-propene-1-ol. trans-3-Chloro-2-propene-1-ol + NAD+ <=> trans-3-Chloroallyl aldehyde + NADH + H+ (R05233, EC 1.1.1.1). Catalysed by S-(hydroxymethyl)glutathione dehydrogenase / alcohol dehydrogenase: V8F66_15640; alcohol dehydrogenase, propanol-preferring: V8F66_09675, adhP, V8F66_21580.
cis-3-Chloroacrylic acid <=> cis-3-Chloroallyl aldehyde. cis-3-Chloroallyl aldehyde + H2O <=> cis-3-Chloroacrylic acid + 2 H+ (R05238, EC 1.2.1.3). Catalysed by aldehyde dehydrogenase (NAD+): V8F66_14260, V8F66_18910, V8F66_21485.
cis-3-Chloroallyl aldehyde <=> cis-3-Chloro-2-propene-1-ol. cis-3-Chloro-2-propene-1-ol + NAD+ <=> cis-3-Chloroallyl aldehyde + NADH + H+ (R05234, EC 1.1.1.1). Catalysed by S-(hydroxymethyl)glutathione dehydrogenase / alcohol dehydrogenase: V8F66_15640; alcohol dehydrogenase, propanol-preferring: V8F66_09675, adhP, V8F66_21580.
Chloroacetic acid <=> Chloroacetaldehyde. Chloroacetaldehyde + NAD+ + H2O <=> Chloroacetic acid + NADH + H+ (R05286, EC 1.2.1.3). Catalysed by aldehyde dehydrogenase (NAD+): V8F66_14260, V8F66_18910, V8F66_21485.
Chloroacetaldehyde <=> 2-Chloroethanol. 2-Chloroethanol + 2 Ferricytochrome c <=> Chloroacetaldehyde + 2 Ferrocytochrome c + 2 H+ (R05285, EC 1.1.2.8). Catalysed by alcohol dehydrogenase (cytochrome c): V8F66_19310.
Chloroacetic acid <=> Glycolate. Chloroacetic acid + H2O <=> Glycolate + Hydrochloric acid (R05287, EC 3.8.1.2, 3.8.1.3). Catalysed by 2-haloacid dehalogenase: V8F66_14065, V8F66_16005; haloacetate dehalogenase: V8F66_16115.
Adipyl-CoA <=> 5-Carboxy-2-pentenoyl-CoA. Adipyl-CoA + FAD <=> 5-Carboxy-2-pentenoyl-CoA + FADH2 (R06943, EC 1.3.99.-). Catalysed by acyl-CoA dehydrogenase: V8F66_11275.
2-Chloromaleylacetate <=> 2-Maleylacetate. 2-Chloromaleylacetate + NADH <=> 2-Maleylacetate + NAD+ + Cl- (R05355, EC 1.3.1.32). Catalysed by maleylacetate reductase: V8F66_07090.
Reduced riboflavin <=> Riboflavin. Reduced riboflavin + NADP+ <=> Riboflavin + NADPH + H+ (R05707, EC 1.5.1.41). Catalysed by NAD(P)H-flavin reductase: V8F66_02560.
L-Allothreonine <=> Glycine. L-Allothreonine <=> Glycine + Acetaldehyde (R06171, EC 4.1.2.48). Catalysed by threonine aldolase: ltaE, V8F66_13775.
(R,R)-Tartaric acid <=> 2-Hydroxy-3-oxosuccinate. (R,R)-Tartaric acid + NAD+ <=> 2-Hydroxy-3-oxosuccinate + NADH + H+ (R06180, EC 1.1.1.93). Catalysed by tartrate dehydrogenase/decarboxylase / D-malate dehydrogenase: V8F66_13870, V8F66_15140.
1-(1-Alkenyl)-sn-glycero-3-phosphoethanolamine <=> O-1-Alk-1-enyl-2-acyl-sn-glycero-3-phosphoethanolamine. O-1-Alk-1-enyl-2-acyl-sn-glycero-3-phosphoethanolamine + H2O <=> 1-(1-Alkenyl)-sn-glycero-3-phosphoethanolamine + Carboxylate (R07379, EC 3.1.1.4). Catalysed by phospholipase A1/A2: V8F66_13380.
2-Fluorobenzoate <=> 2-Fluorocyclohexadiene-cis,cis-1,2-diol-1-carboxylate. 2-Fluorobenzoate + NADH + H+ + Oxygen <=> 2-Fluorocyclohexadiene-cis,cis-1,2-diol-1-carboxylate + NAD+ (R08100, EC 1.14.12.10). Catalysed by benzoate/toluate 1,2-dioxygenase subunit alpha: V8F66_20705, V8F66_20785; benzoate/toluate 1,2-dioxygenase subunit beta: benB; benzoate/toluate 1,2-dioxygenase reductase component: benC.
3-Fluorobenzoate <=> 5-Fluorocyclohexadiene-cis,cis-1,2-diol-1-carboxylate. 3-Fluorobenzoate + NADH + H+ + Oxygen <=> 5-Fluorocyclohexadiene-cis,cis-1,2-diol-1-carboxylate + NAD+ (R08109, EC 1.14.12.10). Catalysed by benzoate/toluate 1,2-dioxygenase subunit alpha: V8F66_20705, V8F66_20785; benzoate/toluate 1,2-dioxygenase subunit beta: benB; benzoate/toluate 1,2-dioxygenase reductase component: benC.
5-Fluorocyclohexadiene-cis,cis-1,2-diol-1-carboxylate <=> 4-Fluorocatechol. 5-Fluorocyclohexadiene-cis,cis-1,2-diol-1-carboxylate + NAD+ <=> 4-Fluorocatechol + NADH + CO2 + H+ (R08112, EC 1.3.1.25). Catalysed by dihydroxycyclohexadiene carboxylate dehydrogenase: benD.
4-Fluorocatechol <=> 3-Fluoro-cis,cis-muconate. 4-Fluorocatechol + Oxygen <=> 3-Fluoro-cis,cis-muconate (R08115, EC 1.13.11.1). Catalysed by catechol 1,2-dioxygenase: catA.
3-Fluoro-cis,cis-muconate <=> 4-Fluoromuconolactone (R08116, EC 5.5.1.1). Catalysed by muconate cycloisomerase: V8F66_20800.
4-Fluorobenzoate <=> 4-Fluorocyclohexadiene-cis,cis-1,2-diol-1-carboxylate. 4-Fluorobenzoate + NADH + H+ + Oxygen <=> 4-Fluorocyclohexadiene-cis,cis-1,2-diol-1-carboxylate + NAD+ (R08110, EC 1.14.12.10). Catalysed by benzoate/toluate 1,2-dioxygenase subunit alpha: V8F66_20705, V8F66_20785; benzoate/toluate 1,2-dioxygenase subunit beta: benB; benzoate/toluate 1,2-dioxygenase reductase component: benC.
4-Fluorocyclohexadiene-cis,cis-1,2-diol-1-carboxylate <=> 4-Fluorocatechol. 4-Fluorocyclohexadiene-cis,cis-1,2-diol-1-carboxylate + NAD+ <=> 4-Fluorocatechol + NADH + CO2 + H+ (R08113, EC 1.3.1.25). Catalysed by dihydroxycyclohexadiene carboxylate dehydrogenase: benD.
FADH2 <=> FAD. FADH2 + NAD+ <=> FAD + NADH + H+ (R09748, EC 1.5.1.36). Catalysed by 4-hydroxyphenylacetate 3-hydroxylase, reductase component: V8F66_20905.
Reduced riboflavin <=> Riboflavin. Reduced riboflavin + NAD+ <=> Riboflavin + NADH + H+ (R09750, EC 1.5.1.36, 1.5.1.41). Catalysed by NAD(P)H-flavin reductase: V8F66_02560; 4-hydroxyphenylacetate 3-hydroxylase, reductase component: V8F66_20905.
Furfural <=> 2-Furoate. Furfural + H2O + Oxygen <=> 2-Furoate + Hydrogen peroxide (R10212). Catalysed by 5-(hydroxymethyl)furfural/furfural oxidase: V8F66_14265.
2-Dehydro-3-deoxy-L-fuconate <=> 2,4-Diketo-3-deoxy-L-fuconate. 2-Dehydro-3-deoxy-L-fuconate + NAD+ <=> 2,4-Diketo-3-deoxy-L-fuconate + NADH + H+ (R10690, EC 1.1.1.434). Catalysed by 2-dehydro-3-deoxy-L-fuconate 4-dehydrogenase: V8F66_07715.
Propan-2-ol <=> Acetone. Propan-2-ol + NAD+ <=> Acetone + NADH + H+ (R10703, EC 1.1.1.-). Catalysed by alcohol dehydrogenase: V8F66_22415.
(S)-2-Aminobutanoate <=> 2-Oxobutanoate. (S)-2-Aminobutanoate + 2-Oxoglutarate <=> 2-Oxobutanoate + L-Glutamate (R10991, EC 2.6.1.42). Catalysed by branched-chain amino acid aminotransferase: V8F66_01600, V8F66_02670, V8F66_03270.
(S)-2-Aminobutanoate <=> gamma-L-Glutamyl-L-2-aminobutyrate. ATP + L-Glutamate + (S)-2-Aminobutanoate <=> ADP + Orthophosphate + gamma-L-Glutamyl-L-2-aminobutyrate (R10993, EC 6.3.2.2). Catalysed by glutamate---cysteine ligase: gshA.
gamma-L-Glutamyl-L-2-aminobutyrate <=> Ophthalmate. ATP + gamma-L-Glutamyl-L-2-aminobutyrate + Glycine <=> ADP + Orthophosphate + Ophthalmate (R10994, EC 6.3.2.3). Catalysed by glutathione synthase: gshB.
Oxamate <=> Oxalate. Oxamate + H2O <=> Oxalate + Ammonia (R11617, EC 3.5.1.126). Catalysed by oxamate amidohydrolase: V8F66_06270.
H. pylori KDO2-lipid IVA <=> Stearoyl-KDO2-lipid IVA. Octadecanoyl-[acyl-carrier protein] + H. pylori KDO2-lipid IVA <=> Stearoyl-KDO2-lipid IVA + Acyl-carrier protein (R12193, EC 2.3.1.-). Catalysed by Kdo2-lipid IVA lauroyltransferase/acyltransferase: V8F66_05500, lpxL.
Acyl-[acyl-carrier protein] <=> Acyl phosphate. Acyl-[acyl-carrier protein] + Orthophosphate <=> Acyl phosphate + Acyl-carrier protein (R12240, EC 2.3.1.274). Catalysed by phosphate acyltransferase: plsX (V8F66_08605).
Acyl-[acyl-carrier protein] + Malonyl-[acyl-carrier protein] <=> 3-Oxoacyl-[acyl-carrier protein] + CO2 + Acyl-carrier protein (R02768, EC 2.3.1.179, 2.3.1.41). Catalysed by 3-oxoacyl-[acyl-carrier-protein] synthase I: fabB; 3-oxoacyl-[acyl-carrier-protein] synthase II: fabF.

Other genes on the map
ccoN (V8F66_16530): (GenBank) cytochrome-c oxidase, cbb3-type subunit I [K00404; EC 7.1.1.9]
ccoO (V8F66_16535): (GenBank) cytochrome-c oxidase, cbb3-type subunit II [K00405]
ccoP (V8F66_16545): (GenBank) cytochrome-c oxidase, cbb3-type subunit III [K00406]
V8F66_16540: CcoQ/FixQ family Cbb3-type cytochrome c oxidase assembly chaperone [K00407]
petA (V8F66_08355): (GenBank) ubiquinol-cytochrome c reductase iron-sulfur subunit [K00411; EC 7.1.1.8]
petA (V8F66_22450): (GenBank) ubiquinol-cytochrome c reductase iron-sulfur subunit [K00411; EC 7.1.1.8]
V8F66_08360: cytochrome bc complex cytochrome b subunit [K00412]
V8F66_08365: cytochrome c1 [K00413]
cydX (V8F66_17100): (GenBank) cytochrome bd-I oxidase subunit CydX [K00424; EC 7.1.1.7]
atpB (V8F66_21860): (GenBank) F0F1 ATP synthase subunit A [K02108]
V8F66_21850: F0F1 ATP synthase subunit B [K02109]
atpE (V8F66_21855): (GenBank) F0F1 ATP synthase subunit C [K02110]
atpA (V8F66_21840): (GenBank) F0F1 ATP synthase subunit alpha [K02111; EC 7.1.2.2, 7.2.2.1]
atpD (V8F66_21830): (GenBank) F0F1 ATP synthase subunit beta [K02112; EC 7.1.2.2, 7.2.2.1]
V8F66_21845: F0F1 ATP synthase subunit delta [K02113]
V8F66_21825: F0F1 ATP synthase subunit epsilon [K02114]
atpG (V8F66_21835): (GenBank) F0F1 ATP synthase subunit gamma [K02115]
V8F66_22380: V-type ATP synthase subunit B [K02118]
V8F66_22375: V-type ATP synthase subunit D [K02120]
V8F66_22370: V-type ATP synthase subunit I [K02123]
V8F66_22365: ATP synthase subunit C [K02124]
V8F66_11500: cytochrome c oxidase assembly protein [K02258]
ctaD (V8F66_11505): (GenBank) cytochrome c oxidase subunit I [K02274; EC 7.1.1.9]
coxB (V8F66_11510): (GenBank) cytochrome c oxidase subunit II [K02275; EC 7.1.1.9]
coxB (V8F66_12830): (GenBank) cytochrome c oxidase subunit II [K02275; EC 7.1.1.9]
V8F66_11495: cytochrome c oxidase subunit 3 [K02276; EC 7.1.1.9]
cyoC (V8F66_05120): (GenBank) cytochrome o ubiquinol oxidase subunit III [K02299]
cyoD (V8F66_05125): (GenBank) cytochrome o ubiquinol oxidase subunit IV [K02300]
waaF (V8F66_00045): (GenBank) lipopolysaccharide heptosyltransferase II [K02843; EC 2.4.99.24]
V8F66_09555: glycosyltransferase family 9 protein [K02849; EC 2.4.99.25]
V8F66_08420: penicillin-binding transpeptidase domain-containing protein [K03587; EC 3.4.16.4]
mtgA (V8F66_15630): (GenBank) monofunctional biosynthetic peptidoglycan transglycosylase [K03814; EC 2.4.99.28]
V8F66_07335: NAD(P)/FAD-dependent oxidoreductase [K03885; EC 1.6.5.9]
V8F66_03545: penicillin-binding protein 1A [K05366; EC 2.4.99.28, 3.4.16.4]
mrdA (V8F66_12275): (GenBank) penicillin-binding protein 2 [K05515; EC 3.4.16.4]
V8F66_00880: D-alanyl-D-alanine carboxypeptidase family protein [K07258; EC 3.4.16.4]
V8F66_12255: D-alanyl-D-alanine carboxypeptidase family protein [K07258; EC 3.4.16.4]
dacB (V8F66_16945): (GenBank) D-alanyl-D-alanine carboxypeptidase/D-alanyl-D-alanine-endopeptidase [K07259; EC 3.4.16.4, 3.4.21.-]
V8F66_04640: lysine N(6)-hydroxylase/L-ornithine N(5)-oxygenase family protein [K10531; EC 1.14.13.195, 1.14.13.196]
ctaD (V8F66_12825): (GenBank) cytochrome c oxidase subunit I [K15408; EC 7.1.1.9]
V8F66_17130: fumarylacetoacetate hydrolase family protein [K29029; EC 5.3.2.2]
V8F66_00335: alpha-hydroxy acid oxidase [K29125; EC 1.1.5.15]
lldD (V8F66_01885): (GenBank) FMN-dependent L-lactate dehydrogenase LldD [K29125; EC 1.1.5.15]
V8F66_06730: alpha-hydroxy acid oxidase [K29125; EC 1.1.5.15]

Modules complete in this genome
Valine/isoleucine biosynthesis, pyruvate => valine / 2-oxobutanoate => isoleucine (M00019)
Serine biosynthesis, glycerate-3P => serine (M00020)
Shikimate pathway, phosphoenolpyruvate + erythrose-4P => chorismate (M00022)
Tryptophan biosynthesis, chorismate => tryptophan (M00023)
Riboflavin biosynthesis, plants and bacteria, GTP => riboflavin/FMN/FAD (M00125)
Fumarate reductase, prokaryotes (M00150)
Histidine biosynthesis, PRPP => histidine (M00026)
Ornithine biosynthesis, glutamate => ornithine (M00028)
Pyrimidine degradation, uracil => beta-alanine, thymine => 3-aminoisobutanoate (M00046)
De novo purine biosynthesis, PRPP + glutamine => IMP (M00048)
Adenine ribonucleotide biosynthesis, IMP => ADP,ATP (M00049)
Guanine ribonucleotide biosynthesis, IMP => GDP,GTP (M00050)
Pyrimidine ribonucleotide biosynthesis, UMP => UDP/UTP,CDP/CTP (M00052)
Cytochrome c oxidase, cbb3-type (M00156)
Ectoine biosynthesis, aspartate => ectoine (M00033)
Deoxyribonucleotide biosynthesis, ADP/GDP/CDP/UDP => dATP/dGTP/dCTP/dUTP (M00053)
Leucine degradation, leucine => acetoacetate + acetyl-CoA (M00036)
beta-Oxidation, acyl-CoA synthesis (M00086)
Polyamine biosynthesis, arginine => agmatine => putrescine => spermidine (M00133)
CMP-KDO biosynthesis, ribulose-5P => CMP-KDO (M00063)
ADP-LDmanHep biosynthesis, sedoheptulose-7P => ADP-LDmanHep (M00064)
Cytochrome bd ubiquinol oxidase (M00153)
Histidine degradation, histidine => N-formiminoglutamate => glutamate (M00045)
Succinate dehydrogenase, prokaryotes (M00149)
Citrate cycle, first carbon oxidation, oxaloacetate => 2-oxoglutarate (M00010)
Citrate cycle, second carbon oxidation, 2-oxoglutarate => oxaloacetate (M00011)
Glyoxylate cycle (M00012)
Glycolysis, core module involving three-carbon compounds (M00002)
PRPP biosynthesis, ribose-5P => PRPP (M00005)
Glycolysis (Embden-Meyerhof pathway), glucose => pyruvate (M00001)
NAD biosynthesis, aspartate => quinolinate => NAD (M00115)
Ubiquinone biosynthesis, prokaryotes, chorismate (+ polyprenyl-PP) => ubiquinol (M00117)
Glutathione biosynthesis, glutamate => glutathione (M00118)
Pantothenate biosynthesis, valine/L-aspartate => pantothenate (M00119)
Pentose phosphate pathway, non-oxidative phase, fructose-6P => ribose-5P (M00007)
Entner-Doudoroff pathway, glucose-6P => glyceraldehyde-3P + pyruvate (M00008)
Citrate cycle (TCA cycle, Krebs cycle) (M00009)
Proline biosynthesis, glutamate => proline (M00015)
Lysine biosynthesis, succinyl-DAP pathway, aspartate => lysine (M00016)
Threonine biosynthesis, aspartate => homoserine => threonine (M00018)
Coenzyme A biosynthesis, pantothenate => CoA (M00120)
Heme biosynthesis, plants and bacteria, glutamate => heme (M00121)
Cobalamin biosynthesis, cobyrinate a,c-diamide => cobalamin (M00122)
Biotin biosynthesis, pimeloyl-ACP/CoA => biotin (M00123)
Pyridoxal phosphate biosynthesis, erythrose-4P => pyridoxal-P (M00124)
Cytochrome bc1 complex respiratory unit (M00151)
Cytochrome c oxidase, prokaryotes (M00155)
UDP-Glc biosynthesis, Glc => UDP-Glc (M00549)
Galactonate degradation, De Ley-Doudoroff pathway, galactonate => glycerate-3P (M00552)
Betaine biosynthesis, choline => betaine (M00555)
Glycine cleavage system (M00621)
Cytochrome o ubiquinol oxidase (M00417)
Dissimilatory nitrate reduction, nitrate => ammonia (M00530)
Benzoate degradation, benzoate => catechol / methylbenzoate => methylcatechol (M00551)
Nicotinate degradation, nicotinate => fumarate (M00622)
Catechol ortho-cleavage, catechol => 3-oxoadipate (M00568)
Isoleucine biosynthesis, threonine => 2-oxobutanoate => isoleucine (M00570)
Pimeloyl-ACP biosynthesis, BioC-BioH pathway, malonyl-ACP => pimeloyl-ACP (M00572)
F-type ATPase, prokaryotes and chloroplasts (M00157)
Phosphate acetyltransferase-acetate kinase pathway, acetyl-CoA => acetate (M00579)
Leucine biosynthesis, 2-oxoisovalerate => 2-oxoisocaproate (M00432)
Fatty acid biosynthesis, initiation (M00082)
Fatty acid biosynthesis, elongation (M00083)
CAM (Crassulacean acid metabolism), dark (M00168)
Pyruvate oxidation, pyruvate => acetyl-CoA (M00307)
Phthalate degradation, phthalate => protocatechuate (M00623)
beta-Oxidation (M00087)
Phosphatidylethanolamine (PE) biosynthesis, PA => PS => PE (M00093)
Arginine biosynthesis, ornithine => arginine (M00844)
Siroheme biosynthesis, glutamyl-tRNA => siroheme (M00846)
dTDP-L-Rha biosynthesis, Glc-1P => dTDP-L-Rha (M00793)
Lipoic acid biosynthesis, plants and bacteria, octanoyl-ACP => dihydrolipoyl-E2/H (M00881)
Molybdenum cofactor biosynthesis, GTP => molybdenum cofactor (M00880)
Pyrimidine deoxyribonucleotide biosynthesis, UDP => dTTP (M00938)
Betaine degradation, bacteria, betaine => pyruvate (M00975)
Proline degradation, proline => glutamate (M00970)
Guanine ribonucleotide degradation, GMP => Urate (M00959)
UDP-GlcNAc biosynthesis, prokaryotes, Fru-6P => UDP-GlcNAc (M00909)
Adenine ribonucleotide degradation, AMP => Urate (M00958)
Ectoine degradation, ectoine => aspartate (M00919)
Thiamine salvage pathway, HMP/HET => TMP (M00899)
UDP-MurNAc biosynthesis, Fru-6P => UDP-MurNAc (M00995)
UDP-MurNAc biosynthesis, anhMurNAc => UDP-MurNAc (M00996)
Methylcitrate cycle (M00982)
GDP-Man biosynthesis, Fru-6P => GDP-Man (M01000)
